AGORA2 Enterococcus faecalis B1696: Nucleotide salvage pathway
Organism: Enterococcus faecalis B1696
4 reactions and 4 genes.

reaction | equation | compartment | EC | gene rule | PMID
ADPT: Adenine Phosphoribosyltransferase | Adenine + 5-Phospho-alpha-D-ribose 1-diphosphate -> AMP + Diphosphate | cytosol | 2.4.2.7, 2.4.2.8 | S9G_RS12345 | -
GUAPRT: Guanine Phosphoribosyltransferase | Guanine + 5-Phospho-alpha-D-ribose 1-diphosphate -> GMP + Diphosphate | cytosol | 2.4.2.22, 2.4.2.7, 2.4.2.8 | S9G_RS05295 | -
HXPRT: Hypoxanthine Phosphoribosyltransferase (Hypoxanthine) | Hypoxanthine + 5-Phospho-alpha-D-ribose 1-diphosphate -> IMP + Diphosphate | cytosol | 2.4.2.8 | S9G_RS05295 | -
UPPRT: uracil phosphoribosyltransferase | 5-Phospho-alpha-D-ribose 1-diphosphate + uracil -> Diphosphate + UMP | cytosol | 2.4.2.9 | (S9G_RS15735 or S9G_RS12505) and S9G_RS12505 | -